One subsystem of 679190.3 (emmamglass/ProbioticsAndWomensHealth), a genome-scale metabolic model of Hoylesella buccalis ATCC 35310: 3 reactions and 2 genes.
The model file names no subsystems; reactions are grouped by the subsystem or pathway that their identifiers have in BiGG, VMH, KEGG or MetaCyc, so a group may be only a fragment of its pathway.
Gene identifiers with a prefix, such as bun:Bun01g_08200, appear to be sequence matches in KEGG and can belong to other species.

1. ATP:D-ribulose 5-phosphotransferase, EC 2.7.1.16
   alpha-D-Ribulose + ATP ⇌ ADP + H+ + D-Ribulose5-phosphate  (cytosol)
   Genes: bun:Bun01g_08200

2. ATP:L-ribulose 5-phosphotransferase, EC 2.7.1.16
   L-Ribulose + ATP ⇌ L-ribulose-5-phosphate + ADP + H+  (cytosol)
   Genes: bun:Bun01g_08200

3. L-ribulose-5-phosphate 4-epimerase, EC 5.1.3.4
   L-ribulose-5-phosphate ⇌ D-Xylulose5-phosphate  (cytosol)
   Genes: myr:MYRA21_3191

Subsystem: Pentose and glucuronate interconversions